# Tyrosine metabolism - Sphingomonas sp. CL5.1
KEGG pathway spcl00350
Organism: Sphingomonas sp. CL5.1 (Prokaryotes > Bacteria > Alphaproteobacteria > Sphingomonas)
The steps and any description are KEGG's general ones. This genome's genes are matched to them by orthology.
Class: Metabolism > Amino acid metabolism

Tyrosine degradation, tyrosine => homogentisate (module M00044, partly present)
Step 1: L-Tyrosine <=> 3-(4-Hydroxyphenyl)pyruvate. L-Tyrosine + 2-Oxoglutarate <=> 3-(4-Hydroxyphenyl)pyruvate + L-Glutamate (R00734, EC 2.6.1.1, 2.6.1.9). Catalysed by aspartate aminotransferase: F9288_03980, F9288_13005; aspartate aminotransferase: F9288_08590; histidinol-phosphate aminotransferase: F9288_05350.
Step 2: 3-(4-Hydroxyphenyl)pyruvate => Homogentisate. 3-(4-Hydroxyphenyl)pyruvate + Oxygen <=> Homogentisate + CO2 (R02521, EC 1.13.11.27). Catalysed by 4-hydroxyphenylpyruvate dioxygenase: hppD (F9288_19875).
Step 3: Homogentisate => 4-Maleylacetoacetate. Homogentisate + Oxygen <=> 4-Maleylacetoacetate (R02519, EC 1.13.11.5). Catalysed by homogentisate 1,2-dioxygenase: F9288_19880.
Step 4: 4-Maleylacetoacetate <=> 4-Fumarylacetoacetate (R03181, EC 5.2.1.2). Catalysed by maleylacetoacetate isomerase: maiA (F9288_03245).
Step 5: 4-Fumarylacetoacetate => Acetoacetate + Fumarate. Acetoacetate + Fumarate <=> 4-Fumarylacetoacetate + H2O (R01364, EC 3.7.1.2). Catalysed by fumarylacetoacetate (FAA) hydrolase: F9288_19960.

Homoprotocatechuate degradation, homoprotocatechuate => 2-oxohept-3-enedioate (module M00533, partly present)
Step 1: 3,4-Dihydroxyphenylacetate <=> 2-Hydroxy-5-carboxymethylmuconate semialdehyde. Reaction R03303. No gene is listed for this step.
Step 2: 2-Hydroxy-5-carboxymethylmuconate semialdehyde <=> 5-Carboxymethyl-2-hydroxymuconate. 2-Hydroxy-5-carboxymethylmuconate semialdehyde + NAD+ + H2O <=> 5-Carboxymethyl-2-hydroxymuconate + NADH + H+ (R04418, EC 1.1.1.312, 1.2.1.60). Catalysed by 5-carboxymethyl-2-hydroxymuconic-semialdehyde dehydrogenase: hpaE (F9288_08640); 2-hydroxy-4-carboxymuconate semialdehyde hemiacetal dehydrogenase: F9288_07890.
Step 3: 5-Carboxymethyl-2-hydroxymuconate <=> 5-Carboxy-2-oxohept-3-enedioate (R04379, EC 5.3.3.10). Catalysed by 5-carboxymethyl-2-hydroxymuconate isomerase: F9288_08615.
Step 4: 5-Carboxy-2-oxohept-3-enedioate => 2-Hydroxyhepta-2,4-dienedioate. 5-Carboxy-2-oxohept-3-enedioate <=> 2-Hydroxyhepta-2,4-dienedioate + CO2 (R04380, EC 4.1.1.68). Catalysed by 5-oxopent-3-ene-1,2,5-tricarboxylate decarboxylase / 2-hydroxyhepta-2,4-diene-1,7-dioate isomerase: F9288_08630, F9288_08635.
Step 5: 2-Hydroxyhepta-2,4-dienedioate <=> 2-Oxohept-3-enedioate. 2-Oxohept-3-enedioate <=> 2-Hydroxyhepta-2,4-dienedioate (R04134, EC 5.3.3.-). Catalysed by 5-oxopent-3-ene-1,2,5-tricarboxylate decarboxylase / 2-hydroxyhepta-2,4-diene-1,7-dioate isomerase: F9288_08630, F9288_08635.

Further reactions
- Tyramine => 4-Hydroxyphenylacetaldehyde. Tyramine + H2O + Oxygen <=> 4-Hydroxyphenylacetaldehyde + Ammonia + Hydrogen peroxide (R02382, EC 1.4.3.21, 1.4.3.4, 1.4.3.-). Catalysed by monoamine oxidase: F9288_12640; primary-amine oxidase: F9288_01215; tyramine oxidase subunit B: F9288_17270.
- 2,5-Dihydroxybenzoate => Maleylpyruvate. 2,5-Dihydroxybenzoate + Oxygen <=> Maleylpyruvate (R02656, EC 1.13.11.4). Catalysed by gentisate 1,2-dioxygenase: F9288_17235.
- 3-Fumarylpyruvate => Pyruvate + Fumarate. 3-Fumarylpyruvate + H2O <=> Fumarate + Pyruvate (R01085, EC 3.7.1.20). Catalysed by fumarylpyruvate hydrolase: F9288_06625, F9288_10020.
- 2-Hydroxy-5-carboxymethylmuconate semialdehyde <=> 5-Carboxymethyl-2-hydroxymuconate. 2-Hydroxy-5-carboxymethylmuconate semialdehyde + NADP+ + H2O <=> 5-Carboxymethyl-2-hydroxymuconate + NADPH + H+ (R04419, EC 1.1.1.312). Catalysed by 2-hydroxy-4-carboxymuconate semialdehyde hemiacetal dehydrogenase: F9288_07890.
- 2-Hydroxyhepta-2,4-dienedioate => 2,4-Dihydroxyhept-2-enedioate. 2-Hydroxyhepta-2,4-dienedioate + H2O <=> 2,4-Dihydroxyhept-2-enedioate (R06897, EC 4.2.1.-). Catalysed by 2-oxo-hept-3-ene-1,7-dioate hydratase: hpaH (F9288_08610), hpaH (F9288_11785).
- 2,4-Dihydroxyhept-2-enedioate => Succinate semialdehyde. Succinate semialdehyde + Pyruvate <=> 2,4-Dihydroxyhept-2-enedioate (R01647, EC 4.1.2.52). Catalysed by 4-hydroxy-2-oxoheptanedioate aldolase: F9288_08605, F9288_12010.
- Succinate semialdehyde => Succinate. Succinate semialdehyde + NAD+ + H2O <=> Succinate + NADH + H+ (R00713, EC 1.2.1.16). Catalysed by succinate-semialdehyde dehydrogenase / glutarate-semialdehyde dehydrogenase: F9288_06080, F9288_07995, F9288_08580, F9288_13160, F9288_15085.
- Succinate semialdehyde => Succinate. Succinate semialdehyde + NADP+ + H2O <=> Succinate + NADPH + H+ (R00714, EC 1.2.1.16, 1.2.1.79). Catalysed by succinate-semialdehyde dehydrogenase / glutarate-semialdehyde dehydrogenase: F9288_06080, F9288_07995, F9288_08580, F9288_13160, F9288_15085.
- 2-Oxohept-3-enedioate => 2,4-Dihydroxyhept-2-enedioate. 2-Oxohept-3-enedioate + H2O <=> 2,4-Dihydroxyhept-2-enedioate (R04132, EC 4.2.1.-). Catalysed by 2-oxo-hept-3-ene-1,7-dioate hydratase: hpaH.
- Dopamine => 3,4-Dihydroxyphenylacetaldehyde. Dopamine + H2O + Oxygen <=> 3,4-Dihydroxyphenylacetaldehyde + Ammonia + Hydrogen peroxide (R04300, EC 1.4.3.21, 1.4.3.4, 1.4.3.-). Catalysed by monoamine oxidase: F9288_12640; primary-amine oxidase: F9288_01215; tyramine oxidase subunit B: F9288_17270.
- 3-Methoxytyramine => 3-Methoxy-4-hydroxyphenylacetaldehyde. 3-Methoxytyramine + H2O + Oxygen <=> 3-Methoxy-4-hydroxyphenylacetaldehyde + Hydrogen peroxide + Ammonia (R04890, EC 1.4.3.4). Catalysed by monoamine oxidase: F9288_12640.
- L-Noradrenaline => 3,4-Dihydroxymandelaldehyde. L-Noradrenaline + H2O + Oxygen <=> 3,4-Dihydroxymandelaldehyde + Ammonia + Hydrogen peroxide (R02532, EC 1.4.3.4). Catalysed by monoamine oxidase: F9288_12640.
- L-Normetanephrine => 3-Methoxy-4-hydroxyphenylglycolaldehyde. L-Normetanephrine + H2O + Oxygen <=> 3-Methoxy-4-hydroxyphenylglycolaldehyde + Ammonia + Hydrogen peroxide (R04893, EC 1.4.3.4). Catalysed by monoamine oxidase: F9288_12640.
- L-Adrenaline => 3,4-Dihydroxymandelaldehyde. L-Adrenaline + H2O + Oxygen <=> 3,4-Dihydroxymandelaldehyde + Methylamine + Hydrogen peroxide (R02919, EC 1.4.3.4). Catalysed by monoamine oxidase: F9288_12640.
- L-Metanephrine => 3-Methoxy-4-hydroxyphenylglycolaldehyde. L-Metanephrine + H2O + Oxygen <=> 3-Methoxy-4-hydroxyphenylglycolaldehyde + Hydrogen peroxide + Methylamine (R04894, EC 1.4.3.4). Catalysed by monoamine oxidase: F9288_12640.
- 3,4-Dihydroxyphenylethyleneglycol <=> 3,4-Dihydroxymandelaldehyde. 3,4-Dihydroxyphenylethyleneglycol + NAD+ <=> 3,4-Dihydroxymandelaldehyde + NADH + H+ (R04880, EC 1.1.1.1). Catalysed by S-(hydroxymethyl)glutathione dehydrogenase / alcohol dehydrogenase: F9288_04240, F9288_19385; alcohol dehydrogenase, propanol-preferring: F9288_06085.
